KBase model GCF_000306785.1: Carotenoid biosynthesis
Organism: Modestobacter italicus
3 reactions and 1 gene.
The model file names no subsystems; reactions are grouped by the subsystem or pathway that their identifiers have in BiGG, VMH, KEGG or MetaCyc, so a group may be only a fragment of its pathway.

reaction | equation | compartment | EC | gene rule | PMID
rxn01489_c0: Geranylgeranyl-diphosphate:geranylgeranyl-diphosphate geranylgeranyltransferase | 2 Geranylgeranyl diphosphate → PPi + H+ + Prephytoene diphosphate | cytosol | 2.5.1.32, 2.5.1.99 | MODMU_RS16705 | -
rxn02945_c0: prephytoene diphosphate:geranylgeranyl-diphosphate geranylgeranyltransferase | Prephytoene diphosphate → PPi + H+ + 15-cis-Phytoene | cytosol | 2.5.1.32 | MODMU_RS16705 | -
rxn05031_c0: prephytoene diphosphate:geranylgeranyl-diphosphate geranylgeranyltransferase | Prephytoene diphosphate → PPi + H+ + Phytoene | cytosol | 2.5.1.32 | MODMU_RS16705 | -